Propanoate metabolism in an organism or community that the file does not name
Subsystem of Pseudomonas_E_iridis_S13_bc10_testmultiplegenomes (TheMEMOLab/SalmonMicrobialGenomeAtlas_SMGA), a genome-scale metabolic model of an organism or community that the file does not name. It holds 7 reactions and 11 genes.
The model file names no subsystems; reactions are grouped by the subsystem or pathway that their identifiers have in BiGG, VMH, KEGG or MetaCyc, so a group may be only a fragment of its pathway.

reaction | equation | compartment | EC | gene rule | PMID
R_rxn00289: 2S 3R 3 hydroxybutane 1 2 3 tricarboxylate pyruvate lyase succinate forming | Methylisocitrate <-> Pyruvate + Succinate | cytosol | 4.1.3.30 | Pseudomonas_E_iridis_S13_bc10__testmultiplegenomes.RAST.CDS.2668 | -
R_rxn00675: Propionyladenylate CoA propionyltransferase | Coenzyme A + Propinol adenylate -> H+ + AMP + Propanoyl-CoA | cytosol | 6.2.1.1, 6.2.1.17 | Pseudomonas_E_iridis_S13_bc10__testmultiplegenomes.RAST.CDS.5465 or Pseudomonas_E_iridis_S13_bc10__testmultiplegenomes.RAST.CDS.188 | -
R_rxn00670: propanoyl CoA phosphate propanoyltransferase | Phosphate + Propanoyl-CoA <-> Coenzyme A + Propanoyl phosphate | cytosol | 2.3.1.-, 2.3.1.222, 2.3.1.8 | Pseudomonas_E_iridis_S13_bc10__testmultiplegenomes.RAST.CDS.3574 | -
R_rxn00679: propanoyl CoA oxaloacetate C propanoyltransferase thioester hydrolysing 1 carboxyethyl forming | H2O + Oxaloacetate + Propanoyl-CoA -> H+ + Coenzyme A + 2-Methylcitrate | cytosol | 2.3.3.5, 4.1.3.31 | Pseudomonas_E_iridis_S13_bc10__testmultiplegenomes.RAST.CDS.2666 or Pseudomonas_E_iridis_S13_bc10__testmultiplegenomes.RAST.CDS.2667 | -
R_rxn03060: 2 Hydroxybutane 1 2 3 tricarboxylate hydro lyase | 2-Methylcitrate <-> H2O + Cis-2-Methylaconitate | cytosol | 4.2.1.79 | Pseudomonas_E_iridis_S13_bc10__testmultiplegenomes.RAST.CDS.2662 | -
R_rxn03061: 2S 3R 3 Hydroxybutane 1 2 3 tricarboxylate hydro lyase | Methylisocitrate <-> H2O + Cis-2-Methylaconitate | cytosol | 4.2.1.99 | Pseudomonas_E_iridis_S13_bc10__testmultiplegenomes.RAST.CDS.1005 | -
R_rxn01710: Propane 1 3 diol NAD plus 1 oxidoreductase | H+ + Nicotinamide adenine dinucleotide - reduced + Propanal <-> Nicotinamide adenine dinucleotide + 1-Propanol | cytosol | 1.1.1.1, 1.1.1.202 | Pseudomonas_E_iridis_S13_bc10__testmultiplegenomes.RAST.CDS.369 or Pseudomonas_E_iridis_S13_bc10__testmultiplegenomes.RAST.CDS.5136 or Pseudomonas_E_iridis_S13_bc10__testmultiplegenomes.RAST.CDS.3130 | -